KBase model GCF_000265425.1: Inositol phosphate metabolism
Organism: Terriglobus roseus DSM 18391
3 reactions and 2 genes.
The model file names no subsystems; reactions are grouped by the subsystem or pathway that their identifiers have in BiGG, VMH, KEGG or MetaCyc, so a group may be only a fragment of its pathway.

1. 1D-myo-Inositol 1-phosphate phosphohydrolase, EC 3.1.3.25
   H2O + Inositol 1-phosphate -> Phosphate + L-Inositol  (cytosol)
   Genes: TERRO_RS15855
   KEGG R01185

2. myo-Inositol-1-phosphate synthase
   Inositol 1-phosphate <-> D-glucose-6-phosphate  (cytosol)
   Genes: TERRO_RS05285

3. 1D-myo-Inositol 4-phosphate phosphohydrolase, EC 3.1.3.25
   H2O + Inositol 4-phosphate -> Phosphate + L-Inositol  (cytosol)
   Genes: TERRO_RS15855
   KEGG R01186